One subsystem of SRR9205705.asm1 (Gibbons-Lab/2021_microbiome_course_data), a genome-scale metabolic model of an organism or community that the file does not name: 4 reactions and 2 genes.
The model file names no subsystems; reactions are grouped by the subsystem or pathway that their identifiers have in BiGG, VMH, KEGG or MetaCyc, so a group may be only a fragment of its pathway.

1. Acetyl-CoA synthase (propionate), EC 6.2.1.17
   ATP + CoA + Propionate (n-C3:0) -> AMP + Propanoyl-CoA + Diphosphate  (cytosol)
   Genes: k141_2_93
   MetaNetX MNXR95222

2. PACPT_1
   CoA + Propionyladenylate <-> AMP + Propanoyl-CoA  (cytosol)
   Genes: k141_2_93

3. Propionyl-CoA carboxylase, EC 6.4.1.3
   ATP + Bicarbonate + Propanoyl-CoA -> ADP + H+ + (S)-Methylmalonyl-CoA + Phosphate  (cytosol)
   Genes: k141_37_104
   Rhea 23720, 23721; KEGG R01859; MetaNetX MNXR103100

4. APAT_1
   ATP + Propionate (n-C3:0) <-> Propionyladenylate + Diphosphate  (cytosol)
   Genes: k141_2_93

Subsystem: Propanoate metabolism